One subsystem of iJN678_Published (opencobra/cobratoolbox), a genome-scale metabolic model of Synechocystis sp. PCC 6803: 27 reactions and 20 genes.

- 2 ATP + H2O + Bicarbonate + L-Glutamine => 2 ADP + 2 H+ + Phosphate + L-Glutamate + Carbamoyl phosphate in the cytosol. carbamoyl-phosphate synthase (glutamine-hydrolysing) (EC 6.3.5.5), encoded by sll0370 and sll1498.
- L-Aspartate + Carbamoyl phosphate => H+ + Phosphate + N-Carbamoyl-L-aspartate in the cytosol. aspartate carbamoyltransferase (EC 2.1.3.2), encoded by slr1476.
- H2O + (S)-Dihydroorotate <=> H+ + N-Carbamoyl-L-aspartate in the cytosol. dihydroorotase (EC 3.5.2.3), encoded by (sll1018) or (slr0406).
- H+ + H2O + Cytosine => Ammonium + Uracil in the cytosol. Cytosine deaminase (EC 3.5.4.1), encoded by slr1237.
- 5-Phospho-alpha-D-ribose 1-diphosphate + Uracil => Diphosphate + UMP in the cytosol. uracil phosphoribosyltransferase (EC 2.4.2.9), encoded by (sll1035) or (sll0368).
- ATP + UMP <=> ADP + UDP in the cytosol. UMP kinase (EC 2.7.4.14), encoded by sll1249.
- ATP + CMP <=> ADP + CDP in the cytosol. cytidylate kinase (CMP) (EC 2.7.4.14), encoded by sll1249.
- ATP + CDP <=> ADP + CTP in the cytosol. nucleoside-diphosphate kinase (ATP CDP) (EC 2.7.4.6), encoded by sll1852.
- H+ + H2O + CTP => Ammonium + UTP in the cytosol. dCTP deaminase (EC 3.5.4.13), encoded by sll1258.
- ATP + Ammonium + UTP => ADP + 2 H+ + Phosphate + CTP in the cytosol. CTP synthase (NH3) (EC 6.3.4.2), encoded by sll1443.
- ATP + H2O + L-Glutamine + UTP => ADP + 2 H+ + Phosphate + L-Glutamate + CTP in the cytosol. CTP synthase (glutamine) (EC 6.3.4.2), encoded by sll1443.
- ATP + UDP <=> ADP + UTP in the cytosol. nucleoside-diphosphate kinase (ATP UDP) (EC 2.7.4.6), encoded by sll1852.
- CDP + Reduced thioredoxin => H2O + dCDP + Oxidized thioredoxin in the cytosol. ribonucleoside-diphosphate reductase (CDP) (EC 1.17.4.1), encoded by slr1164 and slr0591.
- ATP + dCDP <=> ADP + dCTP in the cytosol. nucleoside-diphosphate kinase (ATP dCDP) (EC 2.7.4.6), encoded by sll1852.
- H+ + H2O + dCTP => Ammonium + dUTP in the cytosol. dCTP deaminase (EC 3.5.4.13), encoded by sll1258.
- ATP + dUDP <=> ADP + dUTP in the cytosol. nucleoside-diphosphate kinase (ATP dUDP) (EC 2.7.4.6), encoded by sll1852.
- H+ + NADPH + Oxidized thioredoxin => NADP+ + Reduced thioredoxin in the cytosol. thioredoxin reductase (NADPH) (EC 1.8.1.9), encoded by slr0600.
- UDP + Reduced thioredoxin => H2O + dUDP + Oxidized thioredoxin in the cytosol. ribonucleoside-diphosphate reductase (UDP) (EC 1.17.4.1), encoded by slr1164 and slr0591.
- ATP + dUMP <=> ADP + dUDP in the cytosol. uridylate kinase (dUMP) (EC 2.7.4.13, 2.7.4.4, 2.7.4.9), encoded by slr0379.
- O2 + (S)-Dihydroorotate <=> Hydrogen peroxide + Orotate in the cytosol. dihydoorotic acid dehydrogenase (EC 1.3.3.1), encoded by slr1418.
- Diphosphate + Orotidine 5'-phosphate <=> 5-Phospho-alpha-D-ribose 1-diphosphate + Orotate in the cytosol. orotate phosphoribosyltransferase (EC 2.4.2.10), encoded by slr0185.
- H+ + Orotidine 5'-phosphate => CO2 + UMP in the cytosol. orotidine-5'-phosphate decarboxylase (EC 4.1.1.23), encoded by sll0838.
- Phosphate + Adenosine <=> Adenine + alpha-D-Ribose 1-phosphate in the cytosol. purine-nucleoside phosphorylase (Adenosine) (EC 2.4.2.1), no gene assigned.
- ATP + Thymidine => ADP + H+ + dTMP in the cytosol. thymidine kinase (ATP thymidine) (EC 2.7.1.21), encoded by slr0379.
- ATP + dTMP <=> ADP + dTDP in the cytosol. dTMP kinase (EC 2.7.4.9), encoded by slr0379.
- ATP + dTDP <=> ADP + dTTP in the cytosol. nucleoside-diphosphate kinase (ATP dTDP) (EC 2.7.4.6), encoded by sll1852.
- 5,10-Methylenetetrahydrofolate + dUMP => 7,8-Dihydrofolate + dTMP in the cytosol. thymidylate synthase (EC 2.1.1.148), encoded by sll1635.

Genes: slr1476, sll0370, sll1498, slr1237, sll1443, sll1249, sll1258, slr1418, sll1018, slr0406, slr0379, sll1852, sll0838, slr0185, slr1164, slr0591, slr0600, sll1035, sll0368, sll1635

Subsystem: Pyrimidine metabolism